One subsystem of AGORA 1.03 Bacteroides caccae ATCC 43185, a genome-scale metabolic model of Bacteroides caccae ATCC 43185: 9 reactions.

1. Chondroitin sulfate lyase ABC, CS_A
   chondroitin sulfate A (GalNAc4S-GlcA) proteoglycan + 2 Water → 2 Dimer GalNAc4S-GlcA + Not degradable product CSABCPASE_A/B, Gal4S-Gal-Xyl-L-Ser-protein  (extracellular space)

2. chondro-4-sulfatase
   Dimer GalNAc4S-GlcA + Water → Dimer GalNAc-GlcA + proton + sulfate  (extracellular space)

3. beta-glucuronidase/ chondroitinase
   Dimer GalNAc-GlcA + Water → N-acetyl-D-galactosamine + D-glucuronate  (extracellular space)

4. Chondroitin sulfate lyase ABC, CS_B
   chondroitin sulfate B / dermatan sulfate (IdoA2S-GalNAc4S) proteoglycan + 2 Water → Dimer GalNAc4S-GlcA + Not degradable product CSABCPASE_A/B, Gal4S-Gal-Xyl-L-Ser-protein + Dimer GalNAc4S-IdoA2S  (extracellular space)

5. chondro-4-sulfatase
   Dimer GalNAc4S-IdoA2S + Water → Dimer GalNAc-IdoA2S + proton + sulfate  (extracellular space)

6. Iduronate 2-sulfatase
   Dimer GalNAc-IdoA2S + Water → Dimer GalNAc-IdoA + proton + sulfate  (extracellular space)

7. L-iduronidase
   Dimer GalNAc-IdoA + Water → N-acetyl-D-galactosamine + L-iduronate  (extracellular space)

8. Chondroitin sulfate lyase ABC, CS_C
   chondroitin sulfate C (GalNAc6S-GlcA) proteoglycan + 2 Water → 2 Dimer GalNAc6S-GlcA + Not degradable product CSABCPASE_C, Gal6S-Gal-Xyl-L-Ser-protein  (extracellular space)

9. chondro-6-sulfatase
   Dimer GalNAc6S-GlcA + Water → Dimer GalNAc-GlcA + proton + sulfate  (extracellular space)

Subsystem: Chondroitin sulfate degradation